One subsystem of AGORA2 Streptococcus agalactiae GB00561, a genome-scale metabolic model of Streptococcus agalactiae GB00561, version 2.01: 10 reactions and 18 genes.

- Adenylyl-[ThiS protein] + S-sulfanylcysteine-[IscS protein] + NADPH <=> AMP + HS-[IscS protein] + NADP+ + Thiocarboxy-[ThiS protein] in the cytosol. tRNA uracil 4-sulfurtransferase, encoded by 1154921.3.2103_21.peg.
- ATP + L-cysteine + 1-deoxy-D-xylulose 5-phosphate + L-tyrosine => 4-Hydroxy-benzyl alcohol + 4-Methyl-5-(2-phosphoethyl)-thiazole + L-alanine + AMP + CO2 + H2O + H+ + Diphosphate in the cytosol. thiazole phosphate synthesis, encoded by unknown gene and (WP_000638895.1 or WP_000863500.1 or WP_000639605.1 or WP_000173341.1 or SAG0330_RS118065) and unknown genes. MetaNetX MNXR69971.
- 2-Methyl-4-amino-5-hydroxymethylpyrimidine diphosphate + 4-Methyl-5-(2-phosphoethyl)-thiazole + H+ => Diphosphate + Thiamin monophosphate in the cytosol. thiamine-phosphate diphosphorylase (EC 2.5.1.3), encoded by SAG0330_RS120390. MetaNetX MNXR55960.
- ATP + Thiamin monophosphate => ADP + Thiamine diphosphate in the cytosol. thiamine-phosphate kinase (EC 2.7.4.16), encoded by WP_000241524.1 or SAG0330_RS112250.
- 2-Methyl-4-amino-5-hydroxymethylpyrimidine diphosphate + 4-Methyl-5-[2-(phosphonooxy)ethyl]-1,3-thiazole-2-carboxylate + 2 H+ <=> CO2 + Diphosphate + Thiamin monophosphate in the cytosol. Thiamine-phosphate diphosphorylase, encoded by 1154921.3.464_5.peg.
- ATP + Thiamin => AMP + H+ + Thiamine diphosphate in the cytosol. Thiamin Pyrophosphokinase (Ec 2.7.6.2), encoded by SAG0330_RS121175. KEGG R00619; MetaNetX MNXR104886.
- H2O + Thiamin => 4-Amino-5-hydroxymethyl-2-methylpyrimidine + 4-Methyl-5-(2-hydroxyethyl)-thiazole + H+ in the cytosol. thiaminase (EC 3.5.99.2), encoded by SAG0330_RS0111540 or (SAG0330_RS120590 or WP_001263956.1). MetaNetX MNXR5106.
- 4-Amino-5-hydroxymethyl-2-methylpyrimidine + ATP => 4-Amino-2-methyl-5-phosphomethylpyrimidine + ADP + H+ in the cytosol. hydroxymethylpyrimidine kinase (ATP) (EC 2.7.1.49), encoded by SAG0330_RS120400. MetaNetX MNXR2985.
- 4-Amino-2-methyl-5-phosphomethylpyrimidine + ATP => 2-Methyl-4-amino-5-hydroxymethylpyrimidine diphosphate + ADP in the cytosol. phosphomethylpyrimidine kinase (EC 2.7.4.7), encoded by 1154921.3.462_18.peg. MetaNetX MNXR69768.
- 4-Methyl-5-(2-hydroxyethyl)-thiazole + ATP => 4-Methyl-5-(2-phosphoethyl)-thiazole + ADP + H+ in the cytosol. hydroxyethylthiazole kinase (EC 2.7.1.50), encoded by SAG0330_RS120395 or WP_000280417.1. MetaNetX MNXR2946.

Genes: SAG0330_RS120395, WP_000280417.1, SAG0330_RS120400, 1154921.3.462_18.peg, 1154921.3.2103_21.peg, WP_000638895.1, WP_000863500.1, WP_000639605.1, WP_000173341.1, SAG0330_RS118065, SAG0330_RS121175, SAG0330_RS0111540, SAG0330_RS120590, WP_001263956.1, WP_000241524.1, SAG0330_RS112250, SAG0330_RS120390, 1154921.3.464_5.peg

Subsystem: Thiamine metabolism